Pathway: Sulfur cycle - Flammeovirga yaeyamensis
KEGG pathway fya01320
Organism: Flammeovirga yaeyamensis (Prokaryotes > Bacteria > Bacteroidota > Flammeovirga)
The steps and any description are KEGG's general ones. This genome's genes are matched to them by orthology.
Class: Pathway map

[Assimilatory sulfate reduction, sulfate => H2S (module M00176, complete in this genome)]
1) Sulfate => Adenylyl sulfate. ATP + Sulfate <=> Diphosphate + Adenylyl sulfate (R00529, EC 2.7.7.4). Catalysed by sulfate adenylyltransferase subunit 1: cysN (KMW28_02710), KMW28_07700, KMW28_13825; sulfate adenylyltransferase subunit 2: cysD (KMW28_02715), cysD (KMW28_07695), cysD (KMW28_13820).
2) Adenylyl sulfate => 3'-Phosphoadenylyl sulfate. ATP + Adenylyl sulfate <=> ADP + 3'-Phosphoadenylyl sulfate (R00509, EC 2.7.1.25). Catalysed by adenylylsulfate kinase: cysC (KMW28_07690), cysC (KMW28_13815).
3) 3'-Phosphoadenylyl sulfate => Sulfite. Thioredoxin + 3'-Phosphoadenylyl sulfate <=> Thioredoxin disulfide + Sulfite + Adenosine 3',5'-bisphosphate (R02021, EC 1.8.4.8). Catalysed by phosphoadenosine phosphosulfate reductase: KMW28_15460.
4) Sulfite => Hydrogen sulfide. Hydrogen sulfide + 6 Oxidized ferredoxin + 3 H2O <=> Sulfite + 6 Reduced ferredoxin + 6 H+ (R00859, EC 1.8.7.1). Catalysed by sulfite reductase (ferredoxin): KMW28_06895.

[Further reactions]
* Hydrogen sulfide => L-Cysteine. O-Acetyl-L-serine + Hydrogen sulfide <=> L-Cysteine + Acetate (R00897, EC 2.5.1.47). Catalysed by cysteine synthase: cysK (KMW28_20105).

[Modules complete in this genome]
* Cysteine biosynthesis, serine => cysteine (M00021)
* Assimilatory sulfate reduction, sulfate => H2S (M00176)
